9-cis, 11-trans-octadecadienoyl-CoA degradation (isomerase-dependent, yeast) in an organism or community that the file does not name
Subsystem of filtered-Reactions.tbl (DriesClose/Validation-PaRMMoSaHN), a genome-scale metabolic model of an organism or community that the file does not name. It holds 19 reactions and 2 genes.

1. Succinyl-CoA:acetyl-CoA C-acyltransferase (rxn00598_c0), EC 2.3.1.9, 2.3.1.16
   CoA + 3-Oxoadipyl-CoA → Acetyl-CoA + Succinyl-CoA  (cytosol)
   Genes: MAHDIM_08525 or MAHDIM_10125

2. acetyl-CoA:propanoyl-CoA 2-C-acetyltransferase (rxn00676_c0), EC 2.3.1.9, 2.3.1.16
   Acetyl-CoA + Propionyl-CoA ⇌ CoA + 2-Methylacetoacetyl-CoA  (cytosol)
   Genes: MAHDIM_08525 or MAHDIM_10125

3. butanoyl-CoA:acetyl-CoA C-butanoyltransferase (rxn00874_c0), EC 2.3.1.9, 2.3.1.16
   Acetyl-CoA + Butyryl-CoA ⇌ CoA + 3-Oxohexanoyl-CoA  (cytosol)
   Genes: MAHDIM_08525 or MAHDIM_10125

4. Octanoyl-CoA:acetyl-CoA C-acyltransferase (rxn02680_c0), EC 2.3.1.9, 2.3.1.16
   Acetyl-CoA + Octanoyl-CoA ⇌ CoA + 3-Oxodecanoyl-CoA  (cytosol)
   Genes: MAHDIM_08525 or MAHDIM_10125

5. myristoyl-CoA:acetylCoA C-myristoyltransferase (rxn02804_c0), EC 2.3.1.9, 2.3.1.16
   Acetyl-CoA + Myristoyl-CoA ⇌ CoA + 3-Oxopalmitoyl-CoA  (cytosol)
   Genes: MAHDIM_08525 or MAHDIM_10125

6. Decanoyl-CoA:acetyl-CoA C-acyltransferase (rxn03243_c0), EC 2.3.1.9, 2.3.1.16
   Acetyl-CoA + Decanoyl-CoA ⇌ CoA + 3-Oxododecanoyl-CoA  (cytosol)
   Genes: MAHDIM_08525 or MAHDIM_10125

7. Hexanoyl-CoA:acetyl-CoA C-acyltransferase (rxn03248_c0), EC 2.3.1.9, 2.3.1.16
   Acetyl-CoA + Hexanoyl-CoA ⇌ CoA + 3-Oxooctanoyl-CoA  (cytosol)
   Genes: MAHDIM_08525 or MAHDIM_10125

8. rxn03796 (rxn03796_c0), EC 2.3.1.9, 2.3.1.16
   CoA + Benzoyl acetyl-CoA ⇌ H+ + Acetyl-CoA + Benzoyl-CoA  (cytosol)
   Genes: MAHDIM_08525 or MAHDIM_10125

9. Acyl-CoA:acetyl-CoA C-acyltransferase (rxn05831_c0), EC 2.3.1.9, 2.3.1.16
   Acetyl-CoA + Acyl-CoA ⇌ CoA + 3-Oxoacyl-CoA  (cytosol)
   Genes: MAHDIM_08525 or MAHDIM_10125

10. Lauroyl-CoA:acetyl-CoA C-acyltransferase (rxn06510_c0), EC 2.3.1.9, 2.3.1.16
   Acetyl-CoA + Lauroyl-CoA ⇌ CoA + 3-Oxotetradecanoyl-CoA  (cytosol)
   Genes: MAHDIM_08525 or MAHDIM_10125

11. rxn07681 (rxn07681_c0), EC 2.3.1.9, 2.3.1.16
   Acetyl-CoA + OPC6-CoA ⇌ CoA + 3-Oxo-OPC8-CoA  (cytosol)
   Genes: MAHDIM_08525 or MAHDIM_10125

12. rxn07685 (rxn07685_c0), EC 2.3.1.9, 2.3.1.16
   Acetyl-CoA + OPC4-CoA ⇌ CoA + 3-Oxo-OPC6-CoA  (cytosol)
   Genes: MAHDIM_08525 or MAHDIM_10125

13. rxn07689 (rxn07689_c0), EC 2.3.1.9, 2.3.1.16
   Acetyl-CoA + (+)-7-Isojasmonic acid CoA ⇌ CoA + 3-Oxo-OPC4-CoA  (cytosol)
   Genes: MAHDIM_08525 or MAHDIM_10125

14. rxn07727 (rxn07727_c0), EC 2.3.1.9, 2.3.1.16
   Acetyl-CoA + (4Z,7Z,10Z,13Z,16Z,19Z)-Docosahexaenoyl-CoA ⇌ CoA + (6Z,9Z,12Z,15Z,18Z,21Z)-3-Oxotetracosahexa-6,9,12,15,18,21-enoyl-CoA  (cytosol)
   Genes: MAHDIM_08525 or MAHDIM_10125

15. rxn07743 (rxn07743_c0), EC 2.3.1.9, 2.3.1.16
   Acetyl-CoA + (4Z,7Z,10Z,13Z,16Z)-Docosapentaenoyl-CoA ⇌ CoA + (6Z,9Z,12Z,15Z,18Z)-3-Oxotetracosapenta-6,9,12,15,18-enoyl-CoA  (cytosol)
   Genes: MAHDIM_08525 or MAHDIM_10125

16. 7-methyl-3-oxo-6-octenoyl-CoA:acetyl-CoA C-acyltransferase (rxn07880_c0), EC 2.3.1.9, 2.3.1.16
   CoA + 7-Methyl-3-oxo-6-octenoyl-CoA ⇌ Acetyl-CoA + 5-Methylhex-4-enoyl-CoA  (cytosol)
   Genes: MAHDIM_08525 or MAHDIM_10125

17. 3-methylcrotonyl-CoA:acetyl-CoA C-acyltransferase (rxn07884_c0), EC 2.3.1.9, 2.3.1.16
   CoA + 5-Methyl-3-oxo-4-hexenoyl-CoA ⇌ H+ + Acetyl-CoA + Dimethylacryloyl-CoA  (cytosol)
   Genes: MAHDIM_08525 or MAHDIM_10125

18. acetyl-CoA C-acyltransferase, putative / 3-ketoacyl-CoA thiolase, putative (rxn03288_c0), EC 2.3.1.9, 2.3.1.16
   CoA + 3alpha,7alpha-Dihydroxy-5beta-24-oxocholestanoyl-CoA → Propionyl-CoA + Chenodeoxyglycocholoyl-CoA  (cytosol)
   Genes: MAHDIM_08525 or MAHDIM_10125

19. 3-ketoacyl-CoA thiolase (rxn08767_c0), EC 2.3.1.9, 2.3.1.16
   CoA + 3-Oxostearoyl-CoA → H+ + Acetyl-CoA + Palmitoyl-CoA  (cytosol)
   Genes: MAHDIM_08525 or MAHDIM_10125